Skeletal Muscle ['T3(81427)'] (ACabbia/tissueModels-distance): genome-scale metabolic model of an organism or community that the file does not name
File SKM_AT_10.xml in the GitHub repository ACabbia/tissueModels-distance.

The model has 3300 reactions, 2464 metabolites and 1238 genes. Metabolites by compartment: cytoplasm 723, mitochondrion 570, peroxisome 315, extracellular space 301, endoplasmic reticulum 227, Golgi apparatus 144, lysosome 128, nucleus 55, mitochondrial intermembrane space 1.
The model file names no subsystems; reactions are grouped by the subsystem or pathway that their identifiers have in BiGG, VMH, KEGG or MetaCyc, so a group may be only a fragment of its pathway.

Subsystems (reactions, genes):
- Transport, extracellular: 602, 140
- Fatty acid oxidation: 436, 64
- Reactions with no subsystem: 244, 177
- Exchange and demand reactions: 139, 0
- Exchange/demand reaction: 127, 0
- Transport, Mitochondrial: 101, 27
- EICOSANOID METABOLISM: 92, 44
- Transport, Peroxisomal: 83, 9
- Carnitine shuttle: 80, 6
- Transport, Endoplasmic Reticular: 61, 7
- Keratan sulfate degradation: 60, 10
- Keratan sulfate biosynthesis: 59, 21
- Nucleotides: 58, 31
- Transport: 52, 22
- Nucleotide Salvage Pathway: 49, 81
- N-Glycan biosynthesis: 48, 18
- Valine, leucine, and isoleucine metabolism: 32, 35
- Inositol phosphate metabolism: 32, 55
- Transport, Lysosomal: 31, 23
- Sphingolipid metabolism: 29, 32
- Bile acid synthesis: 29, 25
- Fatty acid activation: 28, 8
- Cholesterol metabolism: 26, 15
- Tyrosine metabolism: 25, 30
- Alternate Carbon Metabolism: 24, 45
- Glycolysis / Gluconeogenesis: 24, 50
- Glycerophospholipid metabolism: 24, 50
- Drug metabolism: 24, 13
- Transport, Golgi Apparatus: 22, 6
- Glycosylphosphatidylinositol (GPI)-anchor biosynthesis: 21, 18
- Bile Acid Biosynthesis: 21, 12
- Cofactor and Prosthetic Group Biosynthesis: 20, 22
- Transport, Nuclear: 20, 0
- Fatty Acid Metabolism: 19, 9
- ANDROGEN AND ESTROGEN SYNTHESIS AND METABOLISM: 18, 5
- Cysteine Metabolism: 16, 13
- Aminosugar metabolism: 16, 19
- Citric Acid Cycle: 16, 24
- Ubiquinone Biosynthesis: 14, 4
- Starch and sucrose metabolism: 14, 18
- Folate Metabolism: 14, 17
- Arachidonic acid metabolism: 14, 9
- Pyruvate metabolism: 13, 35
- Fatty acid oxidation, peroxisome: 13, 7
- N-Glycan Degradation: 12, 11
- Arginine and proline metabolism: 12, 9
- Fructose and mannose metabolism: 12, 17
- PHOSPHATIDYLINOSITOL PHOSPHATE METABOLISM: 12, 12
- Fatty acid elongation: 11, 7
- Fatty acid synthesis: 11, 10
- NAD Metabolism: 11, 10
- Purine and Pyrimidine Biosynthesis: 10, 12
- beta-Alanine metabolism: 9, 18
- Triacylglycerol Synthesis: 9, 24
- Alanine and Aspartate Metabolism: 9, 11
- Urea cycle/amino group metabolism: 9, 13
- Heparan sulfate degradation: 9, 3
- Steroid Metabolism: 9, 14
- VITAMIN A METABOLISM: 9, 13
- Chondroitin / heparan sulfate biosynthesis: 8, 11
- Oxidative Phosphorylation: 8, 100
- Pyrimidine catabolism: 7, 8
- Methionine and cysteine metabolism: 7, 13
- Blood Group Biosynthesis: 7, 5
- ROS Detoxification: 7, 4
- O-Glycan biosynthesis: 7, 20
- Pentose phosphate pathway: 7, 8
- COA SYNTHESIS: 7, 9
- Propanoate metabolism: 6, 16
- Lysine metabolism: 6, 6
- Pentose and glucuronate interconversions: 6, 4
- Steroid biosynthesis: 6, 7
- Tryptophan metabolism: 6, 14
- Cell Envelope Biosynthesis: 6, 12
- Glutathione metabolism: 6, 10
- Purine catabolism: 6, 12
- Glutamate metabolism: 5, 7
- Purine metabolism: 5, 7
- Methylglyoxal Metabolism: 5, 6
- Pyrimidine metabolism: 5, 4
- Heme Biosynthesis: 5, 3
- Galactose metabolism: 5, 8
- Hyaluronan metabolism: 5, 7
- Phenylalanine metabolism: 5, 11
- Nucleotide interconversion: 5, 8
- TETRAHYDROBIOPTERIN METABOLISM: 5, 5
- Pyrimidine synthesis: 5, 5
- Xenobiotics metabolism: 5, 1
- Glycine, serine and threonine metabolism: 4, 6
- Limonene and pinene degradation: 4, 5
- Glyoxylate and dicarboxylate metabolism: 4, 9
- Histidine metabolism: 4, 12
- Vitamin B6 metabolism: 4, 1
- UREA CYCLE: 4, 2
- Squalene and cholesterol synthesis: 4, 4
- Butanoate metabolism: 3, 9
- R Group Synthesis: 3, 0
- Tyrosine, Tryptophan, and Phenylalanine Metabolism: 3, 3
- CoA Catabolism: 3, 8
- Glycosphingolipid metabolism: 3, 0
- Membrane Lipid Metabolism: 2, 3
- Aminosugars metabolism: 2, 2
- Heme Degradation: 2, 4
- Taurine and hypotaurine metabolism: 2, 2
- Ascorbate and aldarate metabolism: 2, 3
- Tetrahydrobiopterin: 2, 2
- C5-Branched dibasic acid metabolism: 2, 3
- Anaplerotic Reactions: 2, 3
- Methionine Metabolism: 2, 4
- Vitamin D: 2, 0
- VITAMIN D METABOLISM: 2, 1
- LINOLEATE METABOLISM: 2, 1
- Murein Recycling: 1, 1
- Vitamin B2 metabolism: 1, 4
- Nucleotide Metabolism: 1, 2
- Polyprenyl Metabolism: 1, 0
- Methane metabolism: 1, 1
- Proline Metabolism: 1, 0
- Glycine and Serine Metabolism: 1, 1
- Glyoxylate Metabolism: 1, 1
- Nitrogen metabolism: 1, 10
- Tyr, Phe, Trp Biosynthesis: 1, 1
- CoA Biosynthesis: 1, 1
- Redox Metabolism: 1, 2
- Alternate Carbon and Nitrogen source, Dipeptide Metabolism: 1, 1
- Porphyrin and chlorophyll metabolism: 1, 1
- Transport, Glycosomal: 1, 0
- D-Alanine metabolism: 1, 2